Lactobacillus reuteri 100-23 (Tjmoutinho/Lactobacillus), a genome-scale metabolic model of Limosilactobacillus reuteri subsp. rodentium: subsystems with one or two reactions
The model file names no subsystems; reactions are grouped by the subsystem or pathway that their identifiers have in BiGG, VMH, KEGG or MetaCyc, so a group may be only a fragment of its pathway.

Sphingolipid metabolism
- H2O + LacCer <-> Galactose + Glucocerebroside in the cytosol. beta-D-Galactosyl-1,4-beta-D-glucosylceramide galactohydrolase (EC 3.2.1.23), encoded by 349123_._13_._peg_._2188 or 349123_._13_._peg_._2189.
- H2O + LacCer <-> beta D-Galactose + Glucocerebroside in the cytosol. beta-D-Galactosyl-1,4-beta-D-glucosylceramide galactohydrolase (EC 3.2.1.23), encoded by 349123_._13_._peg_._2188 or 349123_._13_._peg_._2189.

Biosynthesis of siderophore group nonribosomal peptides
- H2O + Isochorismate -> Pyruvate + 2,3-Dihydroxy-2,3-dihydrobenzoate in the cytosol. Isochorismate pyruvate-hydrolase (EC 3.3.2.1), encoded by 349123_._13_._peg_._1364.

Benzoate degradation
- NADP + (S)-3-Hydroxybutyryl-CoA <-> NADPH + H+ + Acetoacetyl-CoA in the cytosol. (S)-3-Hydroxybutanoyl-CoA:NADP+ oxidoreductase (EC 1.1.1.157), encoded by 349123_._13_._peg_._1979 or 349123_._13_._peg_._1979.
- H+ + 4-Carboxymuconolactone -> CO2 + 3-oxoadipate-enol-lactone in the cytosol. 4-Carboxymuconolactone carboxy-lyase (EC 4.1.1.44), encoded by 349123_._13_._peg_._1824 or 349123_._13_._peg_._1835.

Limonene and pinene degradation
- H2O + NAD + trans-2-Methyl-5-isopropylhexa-2,5-dienal <-> NADH + 2 H+ + trans-2-Methyl-5-isopropylhexa-2,5-dienoic acid in the cytosol. trans-2-Methyl-5-isopropylhexa-2,5-dienal dehydrogenase (EC 1.2.1.-), encoded by 349123_._13_._peg_._680.
- H2O + NAD + cis-2-Methyl-5-isopropylhexa-2,5-dienal <-> NADH + 2 H+ + cis-2-Methyl-5-isopropylhexa-2,5-dienoic acid in the cytosol. cis-2-Methyl-5-isopropylhexa-2,5-dienal dehydrogenase (EC 1.2.1.-), encoded by 349123_._13_._peg_._680.

S-adenosyl-L-methionine cycle I
- S-Ribosylhomocysteine -> Homocysteine + 4-5-dihydroxy-2-3-pentanedione in the cytosol. S-ribosylhomocysteine lyase (EC 4.4.1.21), encoded by 349123_._13_._peg_._1547.

Citrate cycle (TCA cycle)
- ATP + CoA + Citrate <-> ADP + Phosphate + Acetyl-CoA + Oxaloacetate in the cytosol. acetyl-CoA:oxaloacetate C-acetyltransferase [(pro-S)-carboxymethyl-forming, ADP-phosphorylating] (EC 2.3.3.8), encoded by 349123_._13_._peg_._832.
- L-Malate <-> H2O + Fumarate in the cytosol. (S)-malate hydro-lyase (fumarate-forming) (EC 4.2.1.2), encoded by 349123_._13_._peg_._1464.

(aminomethyl)phosphonate degradation
- H2O + PPi -> 2 Phosphate + H+ in the cytosol. diphosphate phosphohydrolase (EC 3.6.1.1), encoded by 349123_._13_._peg_._210.

Phosphonate and phosphinate metabolism
- CTP + Ciliatine <-> PPi + H+ + CMPciliatine in the cytosol. CTP:ethanolamine-phosphate cytidylyltransferase (EC 2.7.7.14), encoded by 349123_._13_._peg_._1097.

Ascorbate and aldarate metabolism
- D-Mucic acid -> H2O + 5-Dehydro-4-deoxy-D-glucarate in the cytosol. galactarate hydro-lyase (5-dehydro-4-deoxy-D-glucarate-forming) (EC 4.2.1.42), encoded by 349123_._13_._peg_._1273 or 349123_._13_._peg_._755.
- Phosphate + H+ + GDP-L-galactose <-> GDP + L-Galactose 1-phosphate in the cytosol. rxn07493 (EC 2.7.7.-, 2.7.7.69), encoded by 349123_._13_._peg_._191.

Taurine and hypotaurine metabolism
- ATP + Acetate <-> ADP + Acetylphosphate in the cytosol. ATP:acetate phosphotransferase (EC 2.7.2.1, 2.7.2.15), encoded by 349123_._13_._peg_._631.
- Phosphate + Acetyl-CoA <-> CoA + Acetylphosphate in the cytosol. acetyl-CoA:phosphate acetyltransferase (EC 2.3.1.8), encoded by 349123_._13_._peg_._460.

Inositol phosphate metabolism
- H2O + Inositol 1-phosphate -> Phosphate + L-Inositol in the cytosol. 1D-myo-Inositol 1-phosphate phosphohydrolase (EC 3.1.3.25), encoded by 349123_._13_._peg_._695.
- H2O + Inositol 4-phosphate -> Phosphate + L-Inositol in the cytosol. 1D-myo-Inositol 4-phosphate phosphohydrolase (EC 3.1.3.25), encoded by 349123_._13_._peg_._695.

pyruvate fermentation to opines
- H2O + NAD + beta-Alanopine <-> NADH + Pyruvate + H+ + beta-Alanine in the cytosol. N-(D-1-carboxyethyl)-beta-alanine:NAD+ oxidoreductase (beta-alanine-forming) (EC 1.5.1.26), encoded by 349123_._13_._peg_._194.

L-proline biosynthesis II (from arginine)
- H2O + 2 H+ + Citrulline <-> CO2 + NH3 + Ornithine in the cytosol. L-Citrulline N5-carbamoyldihydrolase (EC 3.5.1.20), encoded by 349123_._13_._peg_._49.

Steroid biosynthesis
- S-Adenosyl-L-methionine + Cycloartenol <-> S-Adenosyl-homocysteine + H+ + 24-Methylenecycloartanol in the cytosol. rxn07312 (EC 2.1.1.41), encoded by 349123_._13_._peg_._193.
- S-Adenosyl-L-methionine + Zymosterol <-> S-Adenosyl-homocysteine + H+ + Fecosterol in the cytosol. S-Adenosyl-L-methionine:zymosterol C-methyltransferase (EC 2.1.1.41), encoded by 349123_._13_._peg_._193.

fructan biosynthesis
- 2 Sucrose <-> D-Glucose + 1F-beta-D-Fructosylsucrose in the cytosol. sucrose:sucrose 1'-beta-D-fructosyltransferase (EC 2.4.1.99), encoded by 349123_._13_._peg_._332.

glycerol degradation I
- Glycerol [cytosol] <-> Glycerol [extracellular]. glycerol transport in/out via diffusion reversible, encoded by 349123_._13_._peg_._1662.

citrate lyase activation
- ATP + Dephospho-CoA <-> Adenine + 2'-(5''-triphosphoribosyl)-3'-dephospho-CoA in the cytosol. ATP:3'-dephospho-CoA 5-triphosphoribosyltransferase (EC 2.4.2.52, 2.7.8.25), encoded by 349123_._13_._peg_._523.

Clavulanic acid biosynthesis
- L-Arginine + Glyceraldehyde3-phosphate <-> Phosphate + H+ + L-N2-(2-Carboxyethyl)arginine in the cytosol. rxn03762 (EC 2.5.1.66), encoded by 349123_._13_._peg_._2129 or 349123_._13_._peg_._537.

Riboflavin metabolism
- ATP + Riboflavin <-> ADP + FMN + H+ in the cytosol. ATP:riboflavin 5'-phosphotransferase (EC 2.7.1.26), encoded by 349123_._13_._peg_._13 and 349123_._13_._peg_._13.
- ATP + FMN -> PPi + FAD in the cytosol. ATP:FMN adenylyltransferase (EC 2.7.7.2), encoded by 349123_._13_._peg_._13 and 349123_._13_._peg_._13.

Carbon fixation in photosynthetic organisms
- Sedoheptulose 1,7-bisphosphate <-> Glycerone-phosphate + D-Erythrose4-phosphate in the cytosol. Sedoheptulose 1,7-bisphosphate D-glyceraldehyde-3-phosphate-lyase (EC 4.1.2.-, 4.1.2.13), encoded by 349123_._13_._peg_._2135.
- Phosphate + D-fructose-6-phosphate -> H2O + Acetylphosphate + D-Erythrose4-phosphate in the cytosol. D-fructose-6-phosphate D-erythrose-4-phosphate-lyase (adding phosphate; acetyl-phosphate-forming) (EC 4.1.2.22), encoded by 349123_._13_._peg_._1653.

Aminobenzoate degradation
- H2O + Benzamide -> NH3 + Benzoate in the cytosol. Acylamide aminohydrolase (EC 3.5.1.4), encoded by 349123_._13_._peg_._398.

acetyl-CoA fermentation to butanoate II
- NADP + 3-Hydroxybutanoyl-CoA <-> NADPH + 2 H+ + Acetoacetyl-CoA in the cytosol. (S)-3-Hydroxybutanoyl-CoA:NADP+ oxidoreductase (EC 1.1.1.157, 1.1.1.36), encoded by 349123_._13_._peg_._1979.

Synthesis and degradation of ketone bodies
- H2O + Acetyl-CoA + Acetoacetyl-CoA -> CoA + H+ + HMG-CoA in the cytosol. acetyl-CoA:acetoacetyl-CoA C-acetyltransferase (thioester-hydrolysing, carboxymethyl-forming) (EC 2.3.3.10, 4.1.3.5), encoded by 349123_._13_._peg_._725.

1,3-propanediol biosynthesis (engineered)
- D-Glucose [extracellular] + H+ [extracellular] <-> D-Glucose [cytosol] + H+ [cytosol]. D-glucose transport in via proton symport, encoded by 349123_._13_._peg_._468.

Ether lipid metabolism
- CMP + 2 H+ + Plasmenylethanolamine <-> CDPethanolamine + 1-Alkenyl-2-acylglycerol in the cytosol. rxn07261 (EC 2.7.8.1), encoded by 349123_._13_._peg_._650.
- CDPethanolamine + 1-Alkyl-2-acylglycerol <-> CMP + 2 H+ + 1-Alkyl-2-acylglycerophosphoethanolamine in the cytosol. CDPethanolamine:1-alkyl-2-acylglycerol ethanolaminephosphotransferase (EC 2.7.8.1), encoded by 349123_._13_._peg_._650.

Lipoic acid metabolism
- ATP + Lipoate <-> PPi + Lipoyl-AMP in the cytosol. ATP:lipoate adenylyltransferase (EC 2.7.7.63), encoded by 349123_._13_._peg_._1646.

succinoglycan biosynthesis
- UDP-galactose + Undecaprenylphosphate <-> UMP + alpha-D-Galactosyl-diphosphoundecaprenol in the cytosol. UDP galactose:undecaprenyl-phosphate galactose phosphotransferase (EC 2.7.8.6), encoded by 349123_._13_._peg_._1297 or 349123_._13_._peg_._752.

superpathway of chorismate metabolism
- H2O + GTP -> Formate + H+ + 7,8-Dihydroneopterin 3'-triphosphate in the cytosol. GTP 7,8-8,9-dihydrolase (EC 3.5.4.16), encoded by 349123_._13_._peg_._1144.
- 1-4-Dihydroxy-2-naphthoate + Farnesylfarnesylgeraniol -> CO2 + PPi + 2-Demethylmenaquinol 8 in the cytosol. 1,4-dihydroxy-2-naphthoate octaprenyltransferase (EC 2.5.1.74), no gene assigned.

Polycyclic aromatic hydrocarbon degradation
- H2O + NAD + 1-Hydroxy-2-naphthaldehyde <-> NADH + 2 H+ + 1-Hydroxy-2-naphthoate in the cytosol. rxn03921 (EC 1.2.1.-), encoded by 349123_._13_._peg_._680.
- H2O + NAD + o-Formylbenzoic acid <-> NADH + 2 H+ + Phthalate in the cytosol. 2-formylbenzoate:NAD+ oxidoreductase (EC 1.2.1.78), encoded by 349123_._13_._peg_._680.

Lysine degradation
- 2-Oxo-6-aminocaproate -> H2O + H+ + delta1-Piperideine-2-carboxylate in the cytosol. 6-Amino-2-oxohexanoate cyclation, no gene assigned.
- H2O + NADP + Lysopine <-> NADPH + Pyruvate + L-Lysine + H+ in the cytosol. N2-(D-1-carboxylethyl)-L-lysine:NADP+ oxidoreductase (L-lysine-forming) (EC 1.5.1.16), encoded by 349123_._13_._peg_._1912 or 349123_._13_._peg_._395.

Chloroalkane and chloroalkene degradation
- NAD + trans-3-Chloro-2-propene-1-ol <-> NADH + H+ + 3-Chloroallyl aldehyde in the cytosol. trans-3-Chloro-2-propene-1-ol:NAD+ oxidoreductase (EC 1.1.1.1), encoded by 349123_._13_._peg_._1430 or 349123_._13_._peg_._1468 or 349123_._13_._peg_._1550 or 349123_._13_._peg_._373.
- NAD + cis-3-Chloro-2-propene-1-ol <-> NADH + H+ + cis-3-Chloroallyl aldehyde in the cytosol. cis-3-Chloro-2-propene-1-ol:NAD+ oxidoreductase (EC 1.1.1.1), encoded by 349123_._13_._peg_._1430 or 349123_._13_._peg_._1468 or 349123_._13_._peg_._1550 or 349123_._13_._peg_._373.

Flavone and flavonol biosynthesis
- S-Adenosyl-L-methionine + Apigenin <-> S-Adenosyl-homocysteine + H+ + Acacetin in the cytosol. S-Adenosyl-L-methionine:5,7,4'-trihydroxyflavone 4'-O-methyltransferase (EC 2.1.1.75), encoded by 349123_._13_._peg_._2005.

rubber biosynthesis
- Isopentenyldiphosphate + Farnesyldiphosphate -> PPi + H+ + trans,trans,cis-Geranylgeranyl diphosphate in the cytosol. Farnesyl diphosphate:Isopentenyl diphosphate farnesyl cistransferase (EC 2.5.1.-), encoded by 349123_._13_._peg_._1.

beta-Alanine metabolism
- beta-Alanyl-CoA <-> NH3 + Acrylyl-CoA in the cytosol. beta-alanyl-CoA ammonia-lyase (acryloyl-CoA-forming) (EC 4.3.1.6), encoded by 349123_._13_._peg_._51.
- L-Aspartate + H+ -> CO2 + beta-Alanine in the cytosol. L-aspartate 1-carboxy-lyase (beta-alanine-forming) (EC 4.1.1.11, 4.1.1.15), encoded by 349123_._13_._peg_._563.

Nitrogen metabolism
- H2O + NADP + Nitrite <-> NADPH + H+ + Nitrate in the cytosol. nitrite:NADP+ oxidoreductase (EC 1.7.1.2, 1.7.1.3), encoded by 349123_._13_._peg_._1951.

Glyoxylate and dicarboxylate metabolism
- NAD + Glycine + Tetrahydrofolate <-> NADH + CO2 + NH3 + 5-10-Methylenetetrahydrofolate in the cytosol. glycine synthase (EC 1.4.4.2, 1.8.1.4, 2.1.2.10), encoded by 349123_._13_._peg_._2019.
- H+ + Hydroxypyruvate <-> CO2 + Glycolaldehyde in the cytosol. hydroxypyruvate carboxy-lyase (glycolaldehyde-forming) (EC 4.1.1.40), encoded by 349123_._13_._peg_._1824 or 349123_._13_._peg_._1835.

sophoraflavanone G biosynthesis
- DMAPP + Leachianone G <-> PPi + H+ + Sophoraflavanone G in the cytosol. dimethylallyl-diphosphate:leachianone-G 2''-dimethylallyltransferase (EC 2.5.1.71), encoded by 349123_._13_._peg_._1065.

heterolactic fermentation
- NAD + 6-Phospho-D-gluconate <-> NADH + CO2 + D-Ribulose5-phosphate in the cytosol. rxn11040 (EC 1.1.1.343, 1.1.1.44), encoded by 349123_._13_._peg_._1677.

ATP biosynthesis
- ADP [cytosol] + Phosphate [cytosol] + 4 H+ [extracellular] <-> H2O [cytosol] + ATP [cytosol] + 3 H+ [cytosol]. F(1)-ATPase (EC 3.6.3.14, 7.1.2.2), encoded by 349123_._13_._peg_._531 and 349123_._13_._peg_._532 and 349123_._13_._peg_._533 and 349123_._13_._peg_._534.

D-Alanine metabolism
- L-Alanine <-> D-Alanine in the cytosol. alanine racemase (EC 5.1.1.1), encoded by 349123_._13_._peg_._2150 or 349123_._13_._peg_._330.
- ATP + 2 D-Alanine -> ADP + Phosphate + H+ + Ala-Ala in the cytosol. D-AlanineD-Alanine ligase (ADP-forming) (EC 6.3.2.4), no gene assigned.

Lipopolysaccharide biosynthesis
- CTP + KDO -> PPi + H+ + CMP-KDO in the cytosol. CTP:3-deoxy-D-manno-octulosonate cytidylyltransferase (EC 2.7.7.38), encoded by 349123_._13_._peg_._2.

superpathway of methylglyoxal degradation
- D-Lactate + Ubiquinone-8 -> Pyruvate + Ubiquinol-8 in the cytosol. D-lactate dehydrogenase (EC 1.1.-.-, 1.1.2.4, 1.1.5.-), encoded by 349123_._13_._peg_._1588 or 349123_._13_._peg_._1661 or 349123_._13_._peg_._1929 or 349123_._13_._peg_._733.

aerobic respiration I (cytochrome c)
- NADH + H+ + Ubiquinone-8 -> NAD + Ubiquinol-8 in the cytosol. dihydronicotinamide adenine dinucleotide-coenzyme Q reductase (EC 1.6.5.2, 1.6.5.3, 1.6.5.9), encoded by 349123_._13_._peg_._577.

dibenzothiophene desulfurization
- H2O + 2'-Hydroxybiphenyl-2-sulfinate <-> Sulfite + 2-Biphenylol in the cytosol. 2'-hydroxybiphenyl-2-sulfinate sulfohydrolase (EC 3.13.1.3), encoded by 349123_._13_._peg_._1961.

lactose degradation II
- H2O + 3-Ketolactose <-> beta-D-Glucose + 3-Keto-beta-D-galactose in the cytosol. 3-Ketolactose galactohydrolase (EC 3.2.1.23), encoded by 349123_._13_._peg_._2188 or 349123_._13_._peg_._2189.

Toluene degradation
- NAD + (Hydroxymethylphenyl)succinyl-CoA <-> NADH + H+ + Benzoylsuccinyl-CoA in the cytosol. (3S)-3-Hydroxyacyl-CoA:NAD+ oxidoreductase (EC 1.1.1.35), encoded by 349123_._13_._peg_._1979.

Carotenoid biosynthesis
- Violaxanthin <-> Neoxanthin in the cytosol. violaxanthin-neoxanthin isomerase (epoxide-opening) (EC 5.3.99.9), encoded by 349123_._13_._peg_._2022 or 349123_._13_._peg_._340.
- 9'-cis-Neoxanthin <-> 9-cis-Violaxanthin in the cytosol. violaxanthin-neoxanthin isomerase (epoxide-opening) (EC 5.3.99.9), encoded by 349123_._13_._peg_._2022 or 349123_._13_._peg_._340.

Cyanoamino acid metabolism
- (Z)-Phenylacetaldehyde oxime <-> H2O + Benzyl cyanide in the cytosol. (Z)-phenylacetaldehyde-oxime hydro-lyase (EC 4.99.1.7), encoded by 349123_._13_._peg_._2150.

Metabolism of xenobiotics by cytochrome P450
- NADH + H+ + Chloral hydrate <-> H2O + NAD + Trichloroethanol in the cytosol. Trichloroethanol:NAD+ oxidoreductase (EC 1.1.1.1), encoded by 349123_._13_._peg_._1430 or 349123_._13_._peg_._1468 or 349123_._13_._peg_._1550 or 349123_._13_._peg_._373.

Glycosphingolipid biosynthesis - ganglio series
- CMP-N-acetylneuraminate + GM3 <-> CMP + H+ + GD3 in the cytosol. CMP-N-acetylneuraminate:alpha-N-acetylneuraminyl-2,3-beta-D-galactoside alpha-2,8-N-acetylneuraminyltransferase (EC 2.4.99.8), encoded by 349123_._13_._peg_._972.
- H2O + GM1 <-> Galactose + GM2 in the cytosol. D-Galactosyl-N-acetyl-D-galactosaminyl-(N-acetylneuraminyl)-D- galactosyl-D-glucosylceramide galactohydrolase (EC 3.2.1.23), encoded by 349123_._13_._peg_._2188 or 349123_._13_._peg_._2189.

L-methionine salvage from L-homocysteine
- Homocysteine + S-Methyl-L-methionine <-> 2 L-Methionine + H+ in the cytosol. S-methylmethionine homocysteine transmethylase (EC 2.1.1.10), encoded by 349123_._13_._peg_._772.

Zeatin biosynthesis
- ATP + DMAPP <-> PPi + H+ + Isopentenyl-ATP in the cytosol. 2-Isopentenyl-diphosphate:ATP delta2-isopentenyltransferase (EC 2.5.1.-, 2.5.1.112), encoded by 349123_._13_._peg_._1141.
- ADP + DMAPP <-> PPi + H+ + Isopentenyl-ADP in the cytosol. 2-Isopentenyl-diphosphate:ADP delta2-isopentenyltransferase (EC 2.5.1.-, 2.5.1.112), encoded by 349123_._13_._peg_._1141.

L-lysine biosynthesis V
- NADPH + H+ + N2-Acetyl-L-aminoadipyl-delta-phosphate -> NADP + Phosphate + N2-Acetyl-L-aminoadipate semialdehyde in the cytosol. rxn04658 (EC 1.2.1.-), encoded by 349123_._13_._peg_._680.

Drug metabolism - other enzymes
- PRPP + 5-FU <-> PPi + 5-Fluorouridine monophosphate in the cytosol. 5-fluorouridine monophosphate:diphosphate phospho-alpha-D-ribosyl-transferase (EC 2.4.2.10), encoded by 349123_._13_._peg_._2017.
- H2O + H+ + 5'-Deoxy-5-fluorocytidine <-> NH3 + Doxifluridine in the cytosol. 5'-deoxy-5-fluorocytidine aminohydrolase (EC 3.5.4.5), encoded by 349123_._13_._peg_._975.

Styrene degradation
- H2O + Acrylamide -> NH3 + Acrylate in the cytosol. AMID5 (EC 3.5.1.4), encoded by 349123_._13_._peg_._398.

C5-Branched dibasic acid metabolism
- CO2 + 2-Oxobutyrate <-> H+ + Methyloxaloacetate in the cytosol. methyloxaloacetate carboxy-lyase (2-oxobutanoate-forming) (EC 4.1.1.3), encoded by 349123_._13_._peg_._276.

Tyrosine metabolism
- NAD + 3,4-Dihydroxyphenylethyleneglycol <-> NADH + H+ + 3,4-Dihydroxymandelaldehyde in the cytosol. 3,4-Dihydroxyphenylethyleneglycol:NAD+ oxidoreductase (EC 1.1.1.1), encoded by 349123_._13_._peg_._1430 or 349123_._13_._peg_._1468 or 349123_._13_._peg_._1550 or 349123_._13_._peg_._373.

sedoheptulose bisphosphate bypass
- ATP + Sedoheptulose7-phosphate <-> ADP + H+ + Sedoheptulose 1,7-bisphosphate in the cytosol. ATP:Sedoheptulose 7-phosphate 1-phosphotransferase (EC 2.7.1.11), encoded by 349123_._13_._peg_._1156 or 349123_._13_._peg_._1432.

pentose phosphate pathway (oxidative branch) I
- NADP + D-glucose-6-phosphate <-> NADPH + H+ + 6-phospho-D-glucono-1-5-lactone in the cytosol. D-glucose-6-phosphate:NADP+ 1-oxidoreductase (EC 1.1.1.363, 1.1.1.49), encoded by 349123_._13_._peg_._1676.

2'-deoxymugineic acid phytosiderophore biosynthesis
- 3 S-Adenosyl-L-methionine <-> 4 H+ + 3 5-Methylthioadenosine + Nicotianamine in the cytosol. S-adenosyl-L-methionine:S-adenosyl-L-methionine 3-amino-3-carboxypropyltransferase (EC 2.5.1.43), encoded by 349123_._13_._peg_._1705.

superpathway of pentose and pentitol degradation
- D-Arabinonate <-> H2O + 2-Dehydro-3-deoxy-D-xylonate in the cytosol. D-Arabinonate hydro-lyase (EC 4.2.1.5), encoded by 349123_._13_._peg_._1501.

enterobacterial common antigen biosynthesis
- UDP-N-acetylglucosamine + Undecaprenylphosphate -> UMP + Undecaprenyl diphospho N-acetyl-glucosamine in the cytosol. UDP-N-acetyl-D-glucosamine:undecaprenyl-phosphate N-acetyl-D-glucosamine phosphotransferase (EC 2.7.8.33), no gene assigned.

poly(ribitol phosphate) wall teichoic acid biosynthesis I (B. subtilis)
- UDP-N-acetyl-D-mannosamine + Undecaprenyl diphospho N-acetyl-glucosamine -> UDP + N-Acetyl-beta-D-mannosaminyl-1,4-N-acetyl-D- glucosaminyldiphosphoundecaprenol in the cytosol. UDP-N-acetyl-D-mannosamine:N-acetyl-beta-D-glucosaminyldiphosphoundecaprenol beta-1,4-N-acetylmannosaminyltransferase (EC 2.4.1.187), no gene assigned.

L-leucine degradation I
- NAD + CoA + 4MOP -> NADH + CO2 + Isovaleryl-CoA in the cytosol. 4-methyl-2-oxopentanoate:NAD+ oxidoreductase (CoA-mehtylpropanoylating) (EC 1.2.1.25), no gene assigned.

L-isoleucine degradation I
- NAD + CoA + 3MOP -> NADH + CO2 + 2-Methylbutyryl-CoA in the cytosol. (S)-3-methyl-2-oxopentanoate:NAD+ 2-oxidoreductase (CoA-methylbutanoylating) (EC 1.2.1.-, 1.2.1.25), no gene assigned.